One subsystem of 165096.0 (lanl/friendlyNets), a genome-scale metabolic model of Weissella koreensis: 3 reactions.
The model file names no subsystems; reactions are grouped by the subsystem or pathway that their identifiers have in BiGG, VMH, KEGG or MetaCyc, so a group may be only a fragment of its pathway.

- NADPH + O2 + H+ + 3-Octaprenyl-4-hydroxybenzoate => 3,4-dihydroxy-5-all-trans-octaprenylbenzoate + H2O + NADP in the cytosol. RXN-9277 (EC 1.14.13.-), no gene assigned.
- S-Adenosyl-L-methionine + 3,4-dihydroxy-5-all-trans-octaprenylbenzoate => S-Adenosyl-homocysteine + H+ + 3-(3,7,11,15,19,23-octamethyltetracosa-2,6,10,14,18,22-hexaenyl) -4-hydroxy-5-methoxy-benzoic acid in the cytosol. 3-octaprenyl-4,5-dihydroxybenzoate methyltransferase (EC 2.1.1.114), no gene assigned.
- 3-(3,7,11,15,19,23-octamethyltetracosa-2,6,10,14,18,22-hexaenyl) -4-hydroxy-5-methoxy-benzoic acid + H+ => CO2 + 2-Octaprenyl-6-methoxyphenol in the cytosol. RXN-9283 (EC 4.1.1.-), no gene assigned.

Subsystem: ubiquinol-8 biosynthesis (eukaryotic)